Vitamin B6 metabolism in Lactiplantibacillus plantarum
Subsystem of Lactobacillus plantarum strain Nizo2776 (Tjmoutinho/Lactobacillus), a genome-scale metabolic model of Lactiplantibacillus plantarum. It holds 7 reactions and 4 genes.
The model file names no subsystems; reactions are grouped by the subsystem or pathway that their identifiers have in BiGG, VMH, KEGG or MetaCyc, so a group may be only a fragment of its pathway.

reaction | equation | compartment | EC | gene rule | PMID
D-erythrose 4-phosphate:NAD+ oxidoreductase | H2O + NAD + D-Erythrose4-phosphate → NADH + 2 H+ + 4-Phosphoerythronate | cytosol | 1.2.1.72 | 1590_._210_._peg_._672 | -
ATP:pyridoxal 5'-phosphotransferase | ATP + Pyridoxal ⇌ ADP + Pyridoxal phosphate + H+ | cytosol | 2.7.1.35 | 1590_._210_._peg_._915 | -
O-Phospho-4-hydroxy-L-threonine phospho-lyase (adding water) | H2O + 4-(Phosphonooxy)-threonine → Phosphate + 4-Hydroxy-L-threonine | cytosol | 4.2.3.1 | 1590_._210_._peg_._2436 | -
ATP:pyridoxine 5'-phosphotransferase | ATP + Pyridoxol ⇌ ADP + H+ + Pyridoxine phosphate | cytosol | 2.7.1.-, 2.7.1.35 | 1590_._210_._peg_._915 | -
ATP:pyridoxal 5'-phosphotransferase | ATP + PM ⇌ ADP + H+ + Pyridoxamine phosphate | cytosol | 2.7.1.35 | 1590_._210_._peg_._915 | -
O-Phospho-4-hydroxy-L-threonine:2-oxoglutarate aminotransferase | 2-Oxoglutarate + 4-(Phosphonooxy)-threonine ⇌ L-Glutamate + 2-Oxo-3-hydroxy-4-phosphobutanoate | cytosol | 2.6.1.52 | 1590_._210_._peg_._2669 | -
Pyridoxal 5-phosphate synthase | L-Glutamine + Glyceraldehyde3-phosphate + D-Ribulose5-phosphate → 3 H2O + Phosphate + Pyridoxal phosphate + L-Glutamate + H+ | cytosol | - | - | -

Genes: 1590_._210_._peg_._672, 1590_._210_._peg_._915, 1590_._210_._peg_._2436, 1590_._210_._peg_._2669